One subsystem of AGORA2 Escherichia coli 94 0618, a genome-scale metabolic model of Escherichia coli 94 0618, version 2.01: 20 reactions and 26 genes.

reaction | equation | compartment | EC | gene rule | PMID
L-aspartate oxidase | L-aspartate + H2O + O2 => Hydrogen peroxide + Ammonium + Oxaloacetate | cytosol | 1.4.3.16 | WP_001094279.1 or BD84_RS09115 | -
L-aspartate oxidase | L-aspartate + Fumarate => H+ + Iminoaspartate + Succinate | cytosol | 1.4.3.16 | - | -
quinolinate synthase | Dihydroxyacetone phosphate + Iminoaspartate => 2 H2O + phosphate + quinolinate(2-) | cytosol | 4.1.99.- | 1005405.3.912.peg | -
Nicotinate-Nucleotide Diphosphorylase (Carboxylating) | 2 H+ + 5-Phospho-alpha-D-ribose 1-diphosphate + quinolinate(2-) => CO2 + Nicotinate D-ribonucleotide + Diphosphate | cytosol | 2.4.2.19 | 1005405.3.198.peg | -
Nicotinate-Nucleotide Adenylyltransferase | ATP + H+ + Nicotinate D-ribonucleotide => Deamino-NAD+ + Diphosphate | cytosol | 2.7.7.1, 2.7.7.18 | 1005405.3.804.peg | -
NAD synthase (nh3) | ATP + Deamino-NAD+ + Ammonium => AMP + H+ + NAD+ + Diphosphate | cytosol | 6.3.1.5, 6.3.5.1 | 1005405.3.2322.peg | -
NAD Synthase (Glutamine-Hydrolysing) | ATP + Deamino-NAD+ + L-glutamine + H2O => AMP + L-glutamate + H+ + NAD+ + Diphosphate | cytosol | 6.3.5.1 | WP_000970087.1 | -
Nicotinate-nucleotide dimethylbenzimidazole phosphoribosyltransferase | 5,6-Dimethylbenzimidazole + Nicotinate D-ribonucleotide => N1-(5-Phospho-alpha-D-ribosyl)-5,6-dimethylbenzimidazole + H+ + Nicotinate | cytosol | 2.4.2.21 | BD84_RS12330 or WP_001193830.1 | -
NAPRTase | H+ + Nicotinate + 5-Phospho-alpha-D-ribose 1-diphosphate => Nicotinate D-ribonucleotide + Diphosphate | cytosol | 2.4.2.11 | BD84_RS19365 or WP_001301736.1 | -
Nicotinate D-Ribonucleotide Phosphohydrolase | H2O + Nicotinate D-ribonucleotide => Nicotinate D-ribonucleoside + phosphate | cytosol | 3.1.3.-, 3.1.3.5 | BD84_RS21740 | -
nucleotide phosphatase | H+ + Nicotinate + alpha-D-Ribose 1-phosphate <=> Nicotinate D-ribonucleoside + phosphate | cytosol | 2.4.2.1 | BD84_RS00160 or WP_000224877.1 | -
L-aspartate oxidase | L-aspartate + O2 => Hydrogen peroxide + H+ + Iminoaspartate | cytosol | 1.4.3.16 | 1005405.3.3335.peg | -
NAD Kinase | ATP + NAD+ => ADP + H+ + NADP+ | cytosol | 2.7.1.23 | BD84_RS08950 | -
NAD kinase (dTTP) | dTTP + NAD+ => dTDP + H+ + NADP+ | cytosol | 2.7.1.23 | BD84_RS08950 | -
NADP phosphatase | H2O + NADP+ => NAD+ + phosphate | cytosol | 3.1.3.-, 3.1.3.1, 3.1.3.2 | WP_001302045.1 | -
nicotinamide-nucleotide adenylyltransferase | ATP + H+ + NMN => NAD+ + Diphosphate | cytosol | 2.7.7.1, 2.7.7.18 | BD84_RS00135 or BD84_RS21020 | -
NMN phosphatase | ADP + H+ + NMN => ATP + N-Ribosylnicotinamide | cytosol | 3.1.3.2 | BD84_RS00135 or BD84_RS24160 | -
Purine-Nucleoside Phosphorylase | phosphate + N-Ribosylnicotinamide <=> H+ + Nicotinamide + alpha-D-Ribose 1-phosphate | cytosol | 2.4.2.-, 2.4.2.1 | BD84_RS00160 or WP_000224877.1 | -
nicotinamidase | H2O + Nicotinamide => Nicotinate + Ammonium | cytosol | 3.5.1.19 | BD84_RS13625 | -
NAD(P) transhydrogenase (B-specific) | NAD+ + NADPH <=> NADH + NADP+ | cytosol | 1.6.1.1 | (BD84_RS02155 or WP_001120807.1) or BD84_RS14440 or (WP_000014036.1 or BD84_RS14445) | -

Subsystem: NAD metabolism